Glycerophospholipid metabolism in Enterococcus faecium 9830565 4
Subsystem of AGORA2 Enterococcus faecium 9830565 4, a genome-scale metabolic model of Enterococcus faecium 9830565 4, version 2.01. It holds 112 reactions and 20 genes.

1. 14-methyl-hexa-decanoyl-ACP[acyl-carrier-protein] transferase (AIHPDCOATA), EC 2.3.1.180
   14-methyl-hexa-decanoyl-ACP + CoA ⇌ acyl carrier protein + fa12coa,Anteiso-C17:0 CoA Anteisoheptadecanoyl-CoA  (cytosol)
   Genes: SGS_RS05435 or SGS_RS08855
   MetaNetX MNXR53361

2. 2-methylbutanoyl-CoA[acyl-carrier-protein] transferase (2MBCOATA), EC 2.3.1.180
   2-methylbutanoyl-CoA(4-) + acyl carrier protein ⇌ 2-methylbutanoyl-ACP,2-methylbutyryl-ACP + CoA  (cytosol)
   Genes: SGS_RS08855 or SGS_RS05435
   MetaNetX MNXR53357

3. 12-methyl-tetra-decanoyl-ACP[acyl-carrier-protein] transferase (AIPDCOATA), EC 2.3.1.180
   12-methyl-tetra-decanoyl-ACP + CoA ⇌ acyl carrier protein + fa4coa,Anteiso-C15:0 CoA Anteisopentadecanoyl-CoA  (cytosol)
   Genes: SGS_RS05435 or SGS_RS08855
   MetaNetX MNXR53360

4. 2-methylpropionyl-CoA[acyl-carrier-protein] transferase (IBCOATA), EC 2.3.1.180
   acyl carrier protein + isobutyryl-CoA(4-) ⇌ 2-methylpropionyl-ACP,isobutyryl-ACP + CoA  (cytosol)
   Genes: SGS_RS05435 or SGS_RS08855
   MetaNetX MNXR53359

5. 14-methyl-pentadecanoyl-ACP[acyl-carrier-protein] transferase (IHDCOATA), EC 2.3.1.180
   14-methyl-pentadecanoyl-ACP + CoA ⇌ acyl carrier protein + fa6coa,Iso-C16:0 CoA Isohexadecanoyl-CoA  (cytosol)
   Genes: SGS_RS08855 or SGS_RS05435
   MetaNetX MNXR53365

6. 15-methyl-hexa-decanoyl-ACP[acyl-carrier-protein] transferase (IHPDCOATA), EC 2.3.1.180
   15-methyl-hexa-decanoyl-ACP + CoA ⇌ acyl carrier protein + fa11coa, Iso-C17:0 CoA Isoheptadecanoyl-CoA  (cytosol)
   Genes: SGS_RS08855 or SGS_RS05435
   MetaNetX MNXR53363

7. 13-methyl-tetra-decanoyl-ACP[acyl-carrier-protein] transferase (IPDCOATA), EC 2.3.1.180
   13-methyl-tetra-decanoyl-ACP + CoA ⇌ acyl carrier protein + fa3coa,Iso-C15:0 CoA Isopentadecanoyl-CoA  (cytosol)
   Genes: SGS_RS08855 or SGS_RS05435
   MetaNetX MNXR53362

8. 12-methyl-tridecanoyl-ACP[acyl-carrier-protein] transferase (ITDCOATA), EC 2.3.1.180
   12-methyl-tridecanoyl-ACP + CoA ⇌ acyl carrier protein + fa1coa,Iso-C14:0 CoA Isotetradecanoyl-CoA  (cytosol)
   Genes: SGS_RS05435 or SGS_RS08855
   MetaNetX MNXR53364

9. 3-methylbutanoyl-CoA[acyl-carrier-protein] transferase (IVCOATA), EC 2.3.1.180
   acyl carrier protein + Isovaleryl-CoA ⇌ 3-methylbutanoyl-ACP,isovaleryl-ACP + CoA  (cytosol)
   Genes: SGS_RS05435 or SGS_RS08855
   MetaNetX MNXR53358

10. hexadecanoyl-ACP[acyl-carrier-protein] transferase (PMTCOATA), EC 2.3.1.180
   CoA + Palmitoyl-ACP (n-C16:0ACP) ⇌ acyl carrier protein + Palmitoyl-CoA (n-C16:0CoA)  (cytosol)
   Genes: SGS_RS08855 or SGS_RS05435
   MetaNetX MNXR78083

11. stearyl-ACP[acyl-carrier-protein] transferase (STCOATA), EC 2.3.1.180
   CoA + Octadecanoyl-ACP (n-C18:0ACP) ⇌ acyl carrier protein + Stearoyl-CoA (n-C18:0CoA)  (cytosol)
   Genes: SGS_RS05435 or SGS_RS08855
   MetaNetX MNXR53368

12. tetradecanoyl-ACP[acyl-carrier-protein] transferase (TDCOATA), EC 2.3.1.180
   CoA + Myristoyl-ACP (n-C14:0ACP) ⇌ acyl carrier protein + Tetradecanoyl-CoA (n-C14:0CoA)  (cytosol)
   Genes: SGS_RS08855 or SGS_RS05435
   MetaNetX MNXR53366

13. myristoyl-1-acylglycerol-3-phosphate O-acyltransferase (ACOAAGPAT140), EC 2.3.1.51
   1-tetradecanoyl-sn-glycerol 3-phosphate + Tetradecanoyl-CoA (n-C14:0CoA) → CoA + 1,2-ditetradecanoyl-sn-glycerol 3-phosphate  (cytosol)
   Genes: SGS_RS06185
   MetaNetX MNXR94333

14. CDP-diacylglycerol synthetase (n-C14:0) (DASYN140), EC 2.7.7.41
   CTP + H+ + 1,2-ditetradecanoyl-sn-glycerol 3-phosphate → CDP-1,2-ditetradecanoylglycerol + Diphosphate  (cytosol)
   Genes: SGS_RS11700
   MetaNetX MNXR82152

15. Phosphatidylglycerol synthase (n-C14:0) (PGSA140), EC 2.7.8.5
   CDP-1,2-ditetradecanoylglycerol + Glycerol 3-phosphate → CMP + H+ + Phosphatidylglycerophosphate (ditetradecanoyl, n-C14:0)  (cytosol)
   Genes: SGS_RS05590 or SGS_RS03490
   MetaNetX MNXR69693

16. stearoyl-1-acylglycerol-3-phosphate O-acyltransferase (ACOAAGPAT180), EC 2.3.1.51
   1-octadecanoyl-sn-glycerol 3-phosphate + Stearoyl-CoA (n-C18:0CoA) → CoA + 1,2-dioctadecanoyl-sn-glycerol 3-phosphate  (cytosol)
   Genes: SGS_RS06185
   MetaNetX MNXR94334

17. CDP-diacylglycerol synthetase (n-C18:0) (DASYN180), EC 2.7.7.41
   CTP + H+ + 1,2-dioctadecanoyl-sn-glycerol 3-phosphate → CDP-1,2-dioctadecanoylglycerol + Diphosphate  (cytosol)
   Genes: SGS_RS11700
   MetaNetX MNXR82154

18. Phosphatidylglycerol synthase (n-C18:0) (PGSA180), EC 2.7.8.5
   CDP-1,2-dioctadecanoylglycerol + Glycerol 3-phosphate → CMP + H+ + Phosphatidylglycerophosphate (dioctadecanoyl, n-C18:0)  (cytosol)
   Genes: SGS_RS03490 or SGS_RS05590
   MetaNetX MNXR69698

19. phosphatidylglycerol phosphate phosphatase (n-C18:0) (PGPP180), EC 3.1.3.27
   H2O + Phosphatidylglycerophosphate (dioctadecanoyl, n-C18:0) → Phosphatidylglycerol (dioctadecanoyl, n-C18:0) + phosphate  (cytosol)
   MetaNetX MNXR69686

20. stearoyl-cardiolipin synthase (CLPNS180), EC 2.7.8.-
   2 Phosphatidylglycerol (dioctadecanoyl, n-C18:0) ⇌ cardiolipin (tetraoctadecanoyl, n-C18:0) + Glycerol  (cytosol)
   Genes: SGS_RS14605 or SGS_RS10775
   MetaNetX MNXR80555

21. myristoyl-cardiolipin synthase (CLPNS140), EC 2.7.8.-
   2 Phosphatidylglycerol (ditetradecanoyl, n-C14:0) ⇌ cardiolipin (tetratetradecanoyl, n-C14:0) + Glycerol  (cytosol)
   Genes: SGS_RS10775 or SGS_RS14605
   MetaNetX MNXR94338

22. palmitoyl-cardiolipin synthase (CLPNS160), EC 2.7.8.-
   2 Phosphatidylglycerol (dihexadecanoyl, n-C16:0) ⇌ cardiolipin (tetrahexadecanoyl, n-C16:0) + Glycerol  (cytosol)
   Genes: SGS_RS10775 or SGS_RS14605
   MetaNetX MNXR80553

23. anteisopentadecanoyl-cardiolipin synthase (CLPNSAI15), EC 2.7.8.-
   2 Phosphatidylglycerol (12-methyl-tetradecanoyl, anteiso-C15) ⇌ cardiolipin (12-methyl-tetradecanoyl, anteiso-C15) + Glycerol  (cytosol)
   Genes: SGS_RS10775 or SGS_RS14605
   MetaNetX MNXR80560

24. anteisoheptadecanoyl-cardiolipin synthase (CLPNSAI17), EC 2.7.8.-
   2 Phosphatidylglycerol (14-methyl-hexadecanoyl, anteiso-C17) ⇌ cardiolipin (14-methyl-hexadecanoyl, anteiso-C17) + Glycerol  (cytosol)
   Genes: SGS_RS14605 or SGS_RS10775
   MetaNetX MNXR80557

25. isotetradecanoyl-cardiolipin synthase (CLPNSI14), EC 2.7.8.-
   2 Phosphatidylglycerol (12-methyltridecanoyl, iso-C14) ⇌ cardiolipin (12-methyl-tridecanoyl, iso-C14) + Glycerol  (cytosol)
   Genes: SGS_RS10775 or SGS_RS14605
   MetaNetX MNXR80558

26. isopentadecanoyl-cardiolipin synthase (CLPNSI15), EC 2.7.8.-
   2 Phosphatidylglycerol (13-methyltetradecanoyl, iso-C15) ⇌ cardiolipin (13-methyl-tetradecanoyl, iso-C15) + Glycerol  (cytosol)
   Genes: SGS_RS10775 or SGS_RS14605
   MetaNetX MNXR80559

27. isohexadecanoyl-cardiolipin synthase (CLPNSI16), EC 2.7.8.-
   2 Phosphatidylglycerol (14-methylpentadecanoyl, iso-C16) ⇌ cardiolipin (14-methyl-pentadecanoyl, iso-C16) + Glycerol  (cytosol)
   Genes: SGS_RS14605 or SGS_RS10775
   MetaNetX MNXR80561

28. isoheptadecanoyl-cardiolipin synthase (CLPNSI17), EC 2.7.8.-
   2 Phosphatidylglycerol (15-methyl-hexadecanoyl, iso-C17) ⇌ cardiolipin (15-methyl-hexadecanoyl, iso-C17) + Glycerol  (cytosol)
   Genes: SGS_RS10775 or SGS_RS14605
   MetaNetX MNXR80556

29. Glycerol dehydrogenase (GLYCDx), EC 1.1.1.6
   Glycerol + NAD+ → glycerone + H+ + NADH  (cytosol)
   Genes: SGS_RS12585 or SGS_RS06970
   MetaNetX MNXR69172

30. Glycerol Kinase (GLYK), EC 2.7.1.30
   ATP + Glycerol → ADP + Glycerol 3-phosphate + H+  (cytosol)
   Genes: SGS_RS05570
   Rhea 21647; KEGG R00847; MetaNetX MNXR100348

31. glycerol-3-phosphate acyltransferase (C12:0) (G3PAT120), EC 2.3.1.15
   Dodecanoyl-ACP (n-C12:0ACP) + Glycerol 3-phosphate → 1-acyl-sn-glycerol 3-phosphate(2-) + acyl carrier protein  (cytosol)
   Genes: SGS_RS04490 and SGS_RS14255
   MetaNetX MNXR55513

32. 1-tetradecanoyl-sn-glycerol 3-phosphate O-acyltransferase (n-C12:0) (AGPAT120), EC 2.3.1.51
   1-acyl-sn-glycerol 3-phosphate(2-) + Dodecanoyl-ACP (n-C12:0ACP) → acyl carrier protein + 1,2-didodecanoyl-sn-glycerol 3-phosphate  (cytosol)
   Genes: SGS_RS06185
   MetaNetX MNXR68311

33. CDP-diacylglycerol synthetase (n-C12:0) (DASYN120), EC 2.7.7.41
   CTP + H+ + 1,2-didodecanoyl-sn-glycerol 3-phosphate → CDP-1,2-didodecanoylglycerol + Diphosphate  (cytosol)
   Genes: SGS_RS11700
   MetaNetX MNXR68647

34. Phosphatidylglycerol synthase (n-C12:0) (PGSA120), EC 2.7.8.5
   CDP-1,2-didodecanoylglycerol + Glycerol 3-phosphate → CMP + H+ + Phosphatidylglycerophosphate (didodecanoyl, n-C12:0)  (cytosol)
   Genes: SGS_RS03490 or SGS_RS05590
   MetaNetX MNXR69692

35. glycerol-3-phosphate acyltransferase (C14:0) (G3PAT140), EC 2.3.1.15
   Glycerol 3-phosphate + Myristoyl-ACP (n-C14:0ACP) → 1-tetradecanoyl-sn-glycerol 3-phosphate + acyl carrier protein  (cytosol)
   Genes: SGS_RS04490 and SGS_RS14255
   MetaNetX MNXR69065

36. 1-tetradecanoyl-sn-glycerol 3-phosphate O-acyltransferase (n-C14:0) (AGPAT140), EC 2.3.1.51
   1-tetradecanoyl-sn-glycerol 3-phosphate + Myristoyl-ACP (n-C14:0ACP) → acyl carrier protein + 1,2-ditetradecanoyl-sn-glycerol 3-phosphate  (cytosol)
   Genes: SGS_RS06185
   MetaNetX MNXR81582

37. glycerol-3-phosphate acyltransferase (C14:1) (G3PAT141), EC 2.3.1.15
   Glycerol 3-phosphate + cis-tetradec-7-enoyl-[acyl-carrier protein] (n-C14:1) → 1-tetradec-7-enoyl-sn-glycerol 3-phosphate + acyl carrier protein  (cytosol)
   Genes: SGS_RS14255 and SGS_RS04490
   MetaNetX MNXR69066

38. 1-tetradec-7-enoyl-sn-glycerol 3-phosphate O-acyltransferase (n-C14:1) (AGPAT141), EC 2.3.1.51
   1-tetradec-7-enoyl-sn-glycerol 3-phosphate + cis-tetradec-7-enoyl-[acyl-carrier protein] (n-C14:1) → acyl carrier protein + 1,2-ditetradec-7-enoyl-sn-glycerol 3-phosphate  (cytosol)
   Genes: SGS_RS06185
   MetaNetX MNXR68313

39. CDP-diacylglycerol synthetase (n-C14:1) (DASYN141), EC 2.7.7.41
   CTP + H+ + 1,2-ditetradec-7-enoyl-sn-glycerol 3-phosphate → CDP-1,2-ditetradec-7-enoylglycerol + Diphosphate  (cytosol)
   Genes: SGS_RS11700
   MetaNetX MNXR68649

40. Phosphatidylglycerol synthase (n-C14:1) (PGSA141), EC 2.7.8.5
   CDP-1,2-ditetradec-7-enoylglycerol + Glycerol 3-phosphate → CMP + H+ + Phosphatidylglycerophosphate (ditetradec-7-enoyl, n-C14:1)  (cytosol)
   Genes: SGS_RS05590 or SGS_RS03490
   MetaNetX MNXR69694

41. glycerol-3-phosphate acyltransferase (C16:0) (G3PAT160), EC 2.3.1.15
   Glycerol 3-phosphate + Palmitoyl-ACP (n-C16:0ACP) → 1-hexadecanoyl-sn-glycerol 3-phosphate + acyl carrier protein  (cytosol)
   Genes: SGS_RS04490 and SGS_RS14255
   MetaNetX MNXR69067

42. palmitoyl-1-acylglycerol-3-phosphate O-acyltransferase (ACOAAGPAT160), EC 2.3.1.51
   1-hexadecanoyl-sn-glycerol 3-phosphate + Palmitoyl-CoA (n-C16:0CoA) → CoA + 1,2-dihexadecanoyl-sn-glycerol 3-phosphate  (cytosol)
   Genes: SGS_RS06185
   MetaNetX MNXR94332

43. CDP-diacylglycerol synthetase (n-C16:0) (DASYN160), EC 2.7.7.41
   CTP + H+ + 1,2-dihexadecanoyl-sn-glycerol 3-phosphate → CDP-1,2-dihexadecanoylglycerol + Diphosphate  (cytosol)
   Genes: SGS_RS11700
   MetaNetX MNXR82153

44. Phosphatidylglycerol synthase (n-C16:0) (PGSA160), EC 2.7.8.5
   CDP-1,2-dihexadecanoylglycerol + Glycerol 3-phosphate → CMP + H+ + Phosphatidylglycerophosphate (dihexadecanoyl, n-C16:0)  (cytosol)
   Genes: SGS_RS05590 or SGS_RS03490
   MetaNetX MNXR69695

45. 1-hexadecanoyl-sn-glycerol 3-phosphate O-acyltransferase (n-C16:0) (AGPAT160), EC 2.3.1.51
   1-hexadecanoyl-sn-glycerol 3-phosphate + Palmitoyl-ACP (n-C16:0ACP) → acyl carrier protein + 1,2-dihexadecanoyl-sn-glycerol 3-phosphate  (cytosol)
   Genes: SGS_RS06185
   MetaNetX MNXR81583

46. glycerol-3-phosphate acyltransferase (C16:1) (G3PAT161), EC 2.3.1.15
   Glycerol 3-phosphate + cis-hexadec-9-enoyl-[acyl-carrier protein] (n-C16:1) → 1-hexadec-9-enoyl-sn-glycerol 3-phosphate + acyl carrier protein  (cytosol)
   Genes: SGS_RS04490 and SGS_RS14255
   MetaNetX MNXR82925

47. 1-hexadec-7-enoyl-sn-glycerol 3-phosphate O-acyltransferase (n-C16:1) (AGPAT161), EC 2.3.1.51
   1-hexadec-9-enoyl-sn-glycerol 3-phosphate + cis-hexadec-9-enoyl-[acyl-carrier protein] (n-C16:1) → acyl carrier protein + 1,2-dihexadec-9-enoyl-sn-glycerol 3-phosphate  (cytosol)
   Genes: SGS_RS06185
   MetaNetX MNXR81585

48. CDP-diacylglycerol synthetase (n-C16:1) (DASYN161), EC 2.7.7.41
   CTP + H+ + 1,2-dihexadec-9-enoyl-sn-glycerol 3-phosphate → CDP-1,2-dihexadec-9-enoylglycerol + Diphosphate  (cytosol)
   Genes: SGS_RS11700
   MetaNetX MNXR68652

49. Phosphatidylglycerol synthase (n-C16:1) (PGSA161), EC 2.7.8.5
   CDP-1,2-dihexadec-9-enoylglycerol + Glycerol 3-phosphate → CMP + H+ + Phosphatidylglycerophosphate (dihexadec-9-enoyl, n-C16:1)  (cytosol)
   Genes: SGS_RS03490 or SGS_RS05590
   MetaNetX MNXR69697

50. glycerol-3-phosphate acyltransferase (C18:0) (G3PAT180), EC 2.3.1.15
   Glycerol 3-phosphate + Octadecanoyl-ACP (n-C18:0ACP) → 1-octadecanoyl-sn-glycerol 3-phosphate + acyl carrier protein  (cytosol)
   Genes: SGS_RS14255 and SGS_RS04490
   MetaNetX MNXR82926

51. 1-octadecanoyl-sn-glycerol 3-phosphate O-acyltransferase (n-C18:0) (AGPAT180), EC 2.3.1.51
   1-octadecanoyl-sn-glycerol 3-phosphate + Octadecanoyl-ACP (n-C18:0ACP) → acyl carrier protein + 1,2-dioctadecanoyl-sn-glycerol 3-phosphate  (cytosol)
   Genes: SGS_RS06185
   MetaNetX MNXR81586

52. glycerol-3-phosphate acyltransferase (C18:1) (G3PAT181), EC 2.3.1.15
   Glycerol 3-phosphate + cis-octadec-11-enoyl-[acyl-carrier protein] (n-C18:1) → 1-octadec-11-enoyl-sn-glycerol 3-phosphate + acyl carrier protein  (cytosol)
   Genes: SGS_RS14255 and SGS_RS04490
   MetaNetX MNXR82928

53. 1-octadec-7-enoyl-sn-glycerol 3-phosphate O-acyltransferase (n-C18:1) (AGPAT181), EC 2.3.1.51
   1-octadec-11-enoyl-sn-glycerol 3-phosphate + cis-octadec-11-enoyl-[acyl-carrier protein] (n-C18:1) → acyl carrier protein + 1,2-dioctadec-11-enoyl-sn-glycerol 3-phosphate  (cytosol)
   Genes: SGS_RS06185
   MetaNetX MNXR81588

54. CDP-diacylglycerol synthetase (n-C18:1) (DASYN181), EC 2.7.7.41
   CTP + H+ + 1,2-dioctadec-11-enoyl-sn-glycerol 3-phosphate → CDP-1,2-dioctadec-11-enoylglycerol + Diphosphate  (cytosol)
   Genes: SGS_RS11700
   MetaNetX MNXR68654

55. Phosphatidylglycerol synthase (n-C18:1) (PGSA181), EC 2.7.8.5
   CDP-1,2-dioctadec-11-enoylglycerol + Glycerol 3-phosphate → CMP + H+ + Phosphatidylglycerophosphate (dioctadec-11-enoyl, n-C18:1)  (cytosol)
   Genes: SGS_RS03490 or SGS_RS05590
   MetaNetX MNXR69699

56. anteisopentadecanoyl-glycerol-3-phosphate O-acyltransferase (G3PATAI15), EC 2.3.1.15
   fa4coa,Anteiso-C15:0 CoA Anteisopentadecanoyl-CoA + Glycerol 3-phosphate + H+ → 1-anteisopentadecanoyl-sn-glycerol 3-phosphate (12-methyl-tetradecanoyl, anteiso-C15) + CoA  (cytosol)
   Genes: SGS_RS14255 and SGS_RS04490
   MetaNetX MNXR28666

57. anteisopentadecanoyl-1-acylglycerol-3-phosphate O-acyltransferase (ACOAAGPATAI15), EC 2.3.1.51
   1-anteisopentadecanoyl-sn-glycerol 3-phosphate (12-methyl-tetradecanoyl, anteiso-C15) + fa4coa,Anteiso-C15:0 CoA Anteisopentadecanoyl-CoA → CoA + H+ + 1,2-dianteisopentadecanoyl-sn-glycerol 3-phosphate (12-methyl-tetradecanoyl, anteiso-C15)  (cytosol)
   Genes: SGS_RS06185
   MetaNetX MNXR28675

58. anteisopentadecanoyl-phosphatidate cytidylyltransferase (DASYNAI15), EC 2.7.7.41
   CTP + H+ + 1,2-dianteisopentadecanoyl-sn-glycerol 3-phosphate (12-methyl-tetradecanoyl, anteiso-C15) → CDP-1,2-dianteisopentadecanoylglycerol (12-methyl-tetradecanoyl, anteiso-C15) + Diphosphate  (cytosol)
   Genes: SGS_RS11700
   MetaNetX MNXR80505

59. anteisopentadecanoyl-CDPdiacylglycerolsn-glycerol-3-phosphate 3-phosphatidyltransferase (PGSAAI15), EC 2.7.8.5
   CDP-1,2-dianteisopentadecanoylglycerol (12-methyl-tetradecanoyl, anteiso-C15) + Glycerol 3-phosphate → CMP + H+ + Phosphatidylglycerophosphate (12-methyl-tetradecanoyl, anteiso-C15)  (cytosol)
   Genes: SGS_RS03490 or SGS_RS05590
   MetaNetX MNXR28720

60. anteisoheptadecanoyl-glycerol-3-phosphate O-acyltransferase (G3PATAI17), EC 2.3.1.15
   fa12coa,Anteiso-C17:0 CoA Anteisoheptadecanoyl-CoA + Glycerol 3-phosphate → 1-anteisoheptadecanoyl-sn-glycerol 3-phosphate (14-methyl-hexadecanoyl, anteiso-C17) + CoA  (cytosol)
   Genes: SGS_RS14255 and SGS_RS04490
   MetaNetX MNXR28663

61. anteisoheptadecanoyl-1-acylglycerol-3-phosphate O-acyltransferase (ACOAAGPATAI17), EC 2.3.1.51
   1-anteisoheptadecanoyl-sn-glycerol 3-phosphate (14-methyl-hexadecanoyl, anteiso-C17) + fa12coa,Anteiso-C17:0 CoA Anteisoheptadecanoyl-CoA → CoA + 1,2-dianteisoheptadecanoyl-sn-glycerol 3-phosphate (14-methyl-hexadecanoyl, anteiso-C17)  (cytosol)
   Genes: SGS_RS06185
   MetaNetX MNXR28671

62. anteisoheptadecanoyl-phosphatidate cytidylyltransferase (DASYNAI17), EC 2.7.7.41
   CTP + H+ + 1,2-dianteisoheptadecanoyl-sn-glycerol 3-phosphate (14-methyl-hexadecanoyl, anteiso-C17) → CDP-1,2-dianteisoheptadecanoylglycerol (14-methyl-hexadecanoyl, anteiso-C17) + Diphosphate  (cytosol)
   Genes: SGS_RS11700
   MetaNetX MNXR80502

63. anteisoheptadecanoyl-CDPdiacylglycerolsn-glycerol-3-phosphate 3-phosphatidyltransferase (PGSAAI17), EC 2.7.8.5
   CDP-1,2-dianteisoheptadecanoylglycerol (14-methyl-hexadecanoyl, anteiso-C17) + Glycerol 3-phosphate → CMP + H+ + Phosphatidylglycerophosphate (14-methyl-hexadecanoyl, anteiso-C17)  (cytosol)
   Genes: SGS_RS03490 or SGS_RS05590
   MetaNetX MNXR28717

64. anteisoheptadecanoyl-Phosphatidylglycerophosphate phosphohydrolase (PGPPAI17), EC 3.1.3.27
   H2O + Phosphatidylglycerophosphate (14-methyl-hexadecanoyl, anteiso-C17) → Phosphatidylglycerol (14-methyl-hexadecanoyl, anteiso-C17) + phosphate  (cytosol)
   MetaNetX MNXR28723

65. anteisoheptadecanoyl-CDPdiacylglycerol-serine O-phosphatidyltransferase (PSSAAI17), EC 2.7.8.8
   CDP-1,2-dianteisoheptadecanoylglycerol (14-methyl-hexadecanoyl, anteiso-C17) + L-serine → CMP + H+ + Phosphatidylserine (14-methyl-hexadecanoyl, anteiso-C17)  (cytosol)
   MetaNetX MNXR28684

66. anteisoheptadecanoyl-phosphatidylserine decarboxylase (PSDAI17), EC 4.1.1.65
   H+ + Phosphatidylserine (14-methyl-hexadecanoyl, anteiso-C17) → CO2 + Phosphatidylethanolamine (14-methyl-hexadecanoyl, anteiso-C17)  (cytosol)
   MetaNetX MNXR28690

67. anteisoheptadecanoyl-phosphatidic acid phosphatase (PAAI17P), EC 3.1.3.4
   H2O + 1,2-dianteisoheptadecanoyl-sn-glycerol 3-phosphate (14-methyl-hexadecanoyl, anteiso-C17) → 1,2-Dianteisoheptadecanoyl-sn-glycerol + phosphate  (cytosol)
   MetaNetX MNXR28696

68. anteisoheptadecanoyl-UDP-glucosyltransferase (monoglucosyl) (AIHDUDPMG)
   1,2-Dianteisoheptadecanoyl-sn-glycerol + UDPglucose ⇌ H+ + Monoglucosyl-1,2 dianteisoheptadecanoylglycerol + UDP  (cytosol)
   MetaNetX MNXR80529

69. anteisoheptadecanoyl-UDP-glucosyltransferase (diglucosyl) (AIHDUPDG)
   Monoglucosyl-1,2 dianteisoheptadecanoylglycerol + UDPglucose ⇌ Diglucosyl-1,2 dianteisoheptadecanoylglycerol + H+ + UDP  (cytosol)
   MetaNetX MNXR80520

70. anteisoheptadecanoyl-Diacylglycerol kinase (IAHDGK), EC 2.7.1.107
   1,2-Dianteisoheptadecanoyl-sn-glycerol + ATP → ADP + H+ + 1,2-dianteisoheptadecanoyl-sn-glycerol 3-phosphate (14-methyl-hexadecanoyl, anteiso-C17)  (cytosol)
   Genes: SGS_RS10995
   MetaNetX MNXR28711

71. isotetradecanoyl-glycerol-3-phosphate O-acyltransferase (G3PATI14), EC 2.3.1.15
   Glycerol 3-phosphate + H+ + fa1coa,Iso-C14:0 CoA Isotetradecanoyl-CoA → 1-isotetradecanoyl-sn-glycerol 3-phosphate (12-methyl-tridecanoyl, iso-C14) + CoA  (cytosol)
   Genes: SGS_RS04490 and SGS_RS14255
   MetaNetX MNXR28664

72. isotetradecanoyl-1-acylglycerol-3-phosphate O-acyltransferase (ACOAAGPATI14), EC 2.3.1.51
   1-isotetradecanoyl-sn-glycerol 3-phosphate (12-methyl-tridecanoyl, iso-C14) + fa1coa,Iso-C14:0 CoA Isotetradecanoyl-CoA → CoA + H+ + 1,2-diisotetradecanoyl-sn-glycerol 3-phosphate (12-methyl-tridecanoyl, iso-C14)  (cytosol)
   Genes: SGS_RS06185
   MetaNetX MNXR28673

73. isotetradecanoyl-phosphatidate cytidylyltransferase (DASYNI14), EC 2.7.7.41
   CTP + H+ + 1,2-diisotetradecanoyl-sn-glycerol 3-phosphate (12-methyl-tridecanoyl, iso-C14) → CDP-1,2-diisotetradecanoylglycerol (12-methyl-tridecanoyl, iso-C14) + Diphosphate  (cytosol)
   Genes: SGS_RS11700
   MetaNetX MNXR80503

74. isotetradecanoyl-CDPdiacylglycerolsn-glycerol-3-phosphate 3-phosphatidyltransferase (PGSAI14), EC 2.7.8.5
   CDP-1,2-diisotetradecanoylglycerol (12-methyl-tridecanoyl, iso-C14) + Glycerol 3-phosphate → CMP + H+ + Phosphatidylglycerophosphate (12-methyltridecanoyl, iso-C14)  (cytosol)
   Genes: SGS_RS03490 or SGS_RS05590
   MetaNetX MNXR28718

75. isopentadecanoyl-glycerol-3-phosphate O-acyltransferase (G3PATI15), EC 2.3.1.15
   Glycerol 3-phosphate + H+ + fa3coa,Iso-C15:0 CoA Isopentadecanoyl-CoA → 1-isopentadecanoyl-sn-glycerol 3-phosphate (13-methyl-tetradecanoyl, iso-C15) + CoA  (cytosol)
   Genes: SGS_RS04490 and SGS_RS14255
   MetaNetX MNXR28665

76. isopentadecanoyl-1-acylglycerol-3-phosphate O-acyltransferase (ACOAAGPATI15), EC 2.3.1.51
   1-isopentadecanoyl-sn-glycerol 3-phosphate (13-methyl-tetradecanoyl, iso-C15) + fa3coa,Iso-C15:0 CoA Isopentadecanoyl-CoA → CoA + H+ + 1,2-diisopentadecanoyl-sn-glycerol 3-phosphate (13-methyl-tetradecanoyl, iso-C15)  (cytosol)
   Genes: SGS_RS06185
   MetaNetX MNXR28674

77. isopentadecanoyl-phosphatidate cytidylyltransferase (DASYNI15), EC 2.7.7.41
   CTP + H+ + 1,2-diisopentadecanoyl-sn-glycerol 3-phosphate (13-methyl-tetradecanoyl, iso-C15) → CDP-1,2-diisopentadecanoylglycerol (13-methyl-tetradecanoyl, iso-C15) + Diphosphate  (cytosol)
   Genes: SGS_RS11700
   MetaNetX MNXR80504

78. isopentadecanoyl-CDPdiacylglycerolsn-glycerol-3-phosphate 3-phosphatidyltransferase (PGSAI15), EC 2.7.8.5
   CDP-1,2-diisopentadecanoylglycerol (13-methyl-tetradecanoyl, iso-C15) + Glycerol 3-phosphate → CMP + H+ + Phosphatidylglycerophosphate (13-methyltetradecanoyl, iso-C15)  (cytosol)
   Genes: SGS_RS05590 or SGS_RS03490
   MetaNetX MNXR28719

79. isohexadecanoyl-glycerol-3-phosphate O-acyltransferase (G3PATI16), EC 2.3.1.15
   Glycerol 3-phosphate + H+ + fa6coa,Iso-C16:0 CoA Isohexadecanoyl-CoA → 1-isohexadecanoyl-sn-glycerol 3-phosphate (14-methyl-pentadecanoyl, iso-C16) + CoA  (cytosol)
   Genes: SGS_RS04490 and SGS_RS14255
   MetaNetX MNXR28667

80. isohexadecanoyl-1-acylglycerol-3-phosphate O-acyltransferase (ACOAAGPATI16), EC 2.3.1.51
   1-isohexadecanoyl-sn-glycerol 3-phosphate (14-methyl-pentadecanoyl, iso-C16) + fa6coa,Iso-C16:0 CoA Isohexadecanoyl-CoA → CoA + H+ + 1,2-diisohexadecanoyl-sn-glycerol 3-phosphate (14-methyl-pentadecanoyl, iso-C16)  (cytosol)
   Genes: SGS_RS06185
   MetaNetX MNXR28676

81. isohexadecanoyl-phosphatidate cytidylyltransferase (DASYNI16), EC 2.7.7.41
   CTP + H+ + 1,2-diisohexadecanoyl-sn-glycerol 3-phosphate (14-methyl-pentadecanoyl, iso-C16) → CDP-1,2-diisohexadecanoylglycerol (14-methyl-pentadecanoyl, iso-C16) + Diphosphate  (cytosol)
   Genes: SGS_RS11700
   MetaNetX MNXR80506

82. isohexadecanoyl-CDPdiacylglycerolsn-glycerol-3-phosphate 3-phosphatidyltransferase (PGSAI16), EC 2.7.8.5
   CDP-1,2-diisohexadecanoylglycerol (14-methyl-pentadecanoyl, iso-C16) + Glycerol 3-phosphate → CMP + H+ + Phosphatidylglycerophosphate (14-methylpentadecanoyl, iso-C16)  (cytosol)
   Genes: SGS_RS05590 or SGS_RS03490
   MetaNetX MNXR28721

83. isoheptadecanoyl-glycerol-3-phosphate O-acyltransferase (G3PATI17), EC 2.3.1.15
   Glycerol 3-phosphate + fa11coa, Iso-C17:0 CoA Isoheptadecanoyl-CoA → 1-isoheptadecanoyl-sn-glycerol 3-phosphate (15-methyl-hexadecanoyl, iso-C17) + CoA  (cytosol)
   Genes: SGS_RS04490 and SGS_RS14255
   MetaNetX MNXR28662

84. isoheptadecanoyl-1-acylglycerol-3-phosphate O-acyltransferase (ACOAAGPATI17), EC 2.3.1.51
   1-isoheptadecanoyl-sn-glycerol 3-phosphate (15-methyl-hexadecanoyl, iso-C17) + fa11coa, Iso-C17:0 CoA Isoheptadecanoyl-CoA → CoA + 1,2-diisoheptadecanoyl-sn-glycerol 3-phosphate (15-methyl-hexadecanoyl, iso-C17)  (cytosol)
   Genes: SGS_RS06185
   MetaNetX MNXR28672

85. isoheptadecanoyl-phosphatidate cytidylyltransferase (DASYNI17), EC 2.7.7.41
   CTP + H+ + 1,2-diisoheptadecanoyl-sn-glycerol 3-phosphate (15-methyl-hexadecanoyl, iso-C17) → CDP-1,2-diisoheptadecanoylglycerol (15-methyl-hexadecanoyl, iso-C17) + Diphosphate  (cytosol)
   Genes: SGS_RS11700
   MetaNetX MNXR80501

86. isoheptadecanoyl-CDPdiacylglycerolsn-glycerol-3-phosphate 3-phosphatidyltransferase (PGSAI17), EC 2.7.8.5
   CDP-1,2-diisoheptadecanoylglycerol (15-methyl-hexadecanoyl, iso-C17) + Glycerol 3-phosphate → CMP + H+ + Phosphatidylglycerophosphate (15-methyl-hexadecanoyl, iso-C17)  (cytosol)
   Genes: SGS_RS05590 or SGS_RS03490
   MetaNetX MNXR28716

87. isoheptadecanoyl-Phosphatidylglycerophosphate phosphohydrolase (PGPPI17), EC 3.1.3.27
   H2O + Phosphatidylglycerophosphate (15-methyl-hexadecanoyl, iso-C17) → Phosphatidylglycerol (15-methyl-hexadecanoyl, iso-C17) + phosphate  (cytosol)
   MetaNetX MNXR28722

88. isoheptadecanoyl-CDPdiacylglycerol-serine O-phosphatidyltransferase (PSSAI17), EC 2.7.8.8
   CDP-1,2-diisoheptadecanoylglycerol (15-methyl-hexadecanoyl, iso-C17) + L-serine → CMP + H+ + Phosphatidylserine (15-methyl-hexadecanoyl, iso-C17)  (cytosol)
   MetaNetX MNXR28683

89. isoheptadecanoyl-phosphatidylserine decarboxylase (PSDI17), EC 4.1.1.65
   H+ + Phosphatidylserine (15-methyl-hexadecanoyl, iso-C17) → CO2 + Phosphatidylethanolamine (15-methyl-hexadecanoyl, iso-C17)  (cytosol)
   MetaNetX MNXR28689

90. isoheptadecanoyl-phosphatidic acid phosphatase (PAI17P), EC 3.1.3.4
   H2O + 1,2-diisoheptadecanoyl-sn-glycerol 3-phosphate (15-methyl-hexadecanoyl, iso-C17) → 1,2-Diisoheptadecanoyl-sn-glycerol + phosphate  (cytosol)
   MetaNetX MNXR28695

91. isoheptadecanoyl-Diacylglycerol kinase (IHDGK), EC 2.7.1.107
   1,2-Diisoheptadecanoyl-sn-glycerol + ATP → ADP + H+ + 1,2-diisoheptadecanoyl-sn-glycerol 3-phosphate (15-methyl-hexadecanoyl, iso-C17)  (cytosol)
   Genes: SGS_RS10995
   MetaNetX MNXR28710

92. glycerol-3-phosphate cytidylyltransferase (G3PCT), EC 2.7.7.39
   CTP + Glycerol 3-phosphate + H+ → CDPglycerol + Diphosphate  (cytosol)
   MetaNetX MNXR99874

93. Glycerol-3-Phosphate Dehydrogenase (NAD) (G3PD1), EC 1.1.1.94
   Glycerol 3-phosphate + NAD+ ⇌ Dihydroxyacetone phosphate + H+ + NADH  (cytosol)
   Genes: SGS_RS10850 or SGS_RS07170
   MetaNetX MNXR2438

94. glycerol-3-phosphate dehydrogenase (NADP) (G3PD2), EC 1.1.1.94
   Glycerol 3-phosphate + NADP+ → Dihydroxyacetone phosphate + H+ + NADPH  (cytosol)
   Genes: SGS_RS10850 or SGS_RS07170
   Rhea 11099; KEGG R00844; MetaNetX MNXR99877

95. glycerol 3 phosphate oxidase (G3PO), EC 1.1.3.21
   Glycerol 3-phosphate + O2 → Dihydroxyacetone phosphate + Hydrogen peroxide  (cytosol)
   Genes: SGS_RS05575
   MetaNetX MNXR14674

96. Phosphatidylserine syntase (n-C18:0) (PSSA180), EC 2.7.8.8
   CDP-1,2-dioctadecanoylglycerol + L-serine → CMP + H+ + phosphatidylserine (dioctadecanoyl, n-C18:0)  (cytosol)
   MetaNetX MNXR69817

97. Phosphatidylserine decarboxylase (n-C18:0) (PSD180), EC 4.1.1.65
   H+ + phosphatidylserine (dioctadecanoyl, n-C18:0) → CO2 + phosphatidylethanolamine (dioctadecanoyl, n-C18:0)  (cytosol)
   MetaNetX MNXR69806

98. apolipoprotein N acyl transferase (APAT), EC 2.3.1.-
   Acetyl-CoA + H2O + 2,3,4,5-Tetrahydrodipicolinate ⇌ N Acetyl L 2 amino 6 oxopimelate + CoA  (cytosol)
   Genes: 1157437.3.1210.peg
   MetaNetX MNXR7835

99. diacylglycerol kinase (n-C12:0) (DAGK120), EC 2.7.1.107
   1,2-Diacyl-sn-glycerol (didodecanoyl, n-C12:0) + ATP → ADP + H+ + 1,2-didodecanoyl-sn-glycerol 3-phosphate  (cytosol)
   Genes: SGS_RS10995
   MetaNetX MNXR94179

100. diacylglycerol kinase (n-C14:0) (DAGK140), EC 2.7.1.107
   1,2-Diacyl-sn-glycerol (ditetradecanoyl, n-C14:0) + ATP → ADP + H+ + 1,2-ditetradecanoyl-sn-glycerol 3-phosphate  (cytosol)
   Genes: SGS_RS10995
   MetaNetX MNXR94180

101. diacylglycerol kinase (n-C14:1) (DAGK141), EC 2.7.1.107
   1,2-Diacyl-sn-glycerol (ditetradec-7-enoyl, n-C14:1) + ATP → ADP + H+ + 1,2-ditetradec-7-enoyl-sn-glycerol 3-phosphate  (cytosol)
   Genes: SGS_RS10995
   MetaNetX MNXR94181

102. diacylglycerol kinase (n-C16:0) (DAGK160), EC 2.7.1.107
   1,2-Diacyl-sn-glycerol (dihexadecanoyl, n-C16:0) + ATP → ADP + H+ + 1,2-dihexadecanoyl-sn-glycerol 3-phosphate  (cytosol)
   Genes: SGS_RS10995
   MetaNetX MNXR82117

103. diacylglycerol kinase (n-C16:1) (DAGK161), EC 2.7.1.107
   1,2-Diacyl-sn-glycerol (dihexadec-9-enoyl, n-C16:1) + ATP → ADP + H+ + 1,2-dihexadec-9-enoyl-sn-glycerol 3-phosphate  (cytosol)
   Genes: SGS_RS10995
   MetaNetX MNXR94182

104. diacylglycerol kinase (n-C18:0) (DAGK180), EC 2.7.1.107
   1,2-Diacyl-sn-glycerol (dioctadecanoyl, n-C18:0) + ATP → ADP + H+ + 1,2-dioctadecanoyl-sn-glycerol 3-phosphate  (cytosol)
   Genes: SGS_RS10995
   MetaNetX MNXR94183

105. diacylglycerol kinase (n-C18:1) (DAGK181), EC 2.7.1.107
   1,2-Diacyl-sn-glycerol (dioctadec-11-enoyl, n-C18:1) + ATP → ADP + H+ + 1,2-dioctadec-11-enoyl-sn-glycerol 3-phosphate  (cytosol)
   Genes: SGS_RS10995
   MetaNetX MNXR94184

106. Glycerophosphodiester Phosphodiesterase (Glycerophosphocholine) (GPDDA1), EC 3.1.4.2, 3.1.4.46
   sn-Glycero-3-phosphocholine + H2O → Choline + Glycerol 3-phosphate + H+  (cytosol)
   Genes: SGS_RS11470 or SGS_RS07950
   Rhea 16064; KEGG R01030; MetaNetX MNXR100410

107. Glycerophosphodiester phosphodiesterase (Glycerophosphoethanolamine) (GPDDA2), EC 3.1.4.46
   sn-Glycero-3-phosphoethanolamine + H2O → Ethanolamine + Glycerol 3-phosphate + H+  (cytosol)
   Genes: SGS_RS07950 or SGS_RS11470
   MetaNetX MNXR2803

108. Glycerophosphodiester phosphodiesterase (Glycerophosphoglycerol) (GPDDA4), EC 3.1.4.46
   Glycerophosphoglycerol + H2O → Glycerol 3-phosphate + Glycerol + H+  (cytosol)
   Genes: SGS_RS07950 or SGS_RS11470
   MetaNetX MNXR69183

109. anteisopentadecanoyl-Diacylglycerol kinase (IAPDGK), EC 2.7.1.107
   1,2-Dianteisopentadecanoyl-sn-glycerol + ATP → ADP + H+ + 1,2-dianteisopentadecanoyl-sn-glycerol 3-phosphate (12-methyl-tetradecanoyl, anteiso-C15)  (cytosol)
   Genes: SGS_RS10995
   MetaNetX MNXR28714

110. isohexadecanoyl-Diacylglycerol kinase (IHXDGK), EC 2.7.1.107
   1,2-Diisohexadecanoyl-sn-glycerol + ATP → ADP + H+ + 1,2-diisohexadecanoyl-sn-glycerol 3-phosphate (14-methyl-pentadecanoyl, iso-C16)  (cytosol)
   Genes: SGS_RS10995
   MetaNetX MNXR28715

111. isopentadecanoyl-Diacylglycerol kinase (IPDGK), EC 2.7.1.107
   1,2-Diisopentadecanoyl-sn-glycerol + ATP → ADP + H+ + 1,2-diisopentadecanoyl-sn-glycerol 3-phosphate (13-methyl-tetradecanoyl, iso-C15)  (cytosol)
   Genes: SGS_RS10995
   MetaNetX MNXR28713

112. isotetradecanoyl-Diacylglycerol kinase (ITDGK), EC 2.7.1.107
   1,2-Diisotetradecanoyl-sn-glycerol + ATP → ADP + H+ + 1,2-diisotetradecanoyl-sn-glycerol 3-phosphate (12-methyl-tridecanoyl, iso-C14)  (cytosol)
   Genes: SGS_RS10995
   MetaNetX MNXR28712